One subsystem of Model Exported from COBRA Toolbox (hongzhonglu/yeast_GEM_multi_omics_analysis), a genome-scale metabolic model of Saccharomyces cerevisiae S288C: 25 reactions and 11 genes.

1. acetyl-CoA ACP transacylase
   acetyl-CoA + ACP1 ⇌ acetyl-ACP + CoA  (cytoplasm)
   Genes: ACP1

2. acetyl-CoA carboxylase, reaction
   acetyl-CoA + ATP + bicarbonate → ADP + H+ + malonyl-CoA + phosphate  (cytoplasm)
   Genes: BPL1 and ACC1

3. fatty-acyl-CoA synthase (n-C16:0CoA)
   acetyl-CoA + 21 H+ + 7 malonyl-CoA + 14 NADPH → 7 CO2 + 7 CoA + 7 H2O + 14 NADP(+) + palmitoyl-CoA  (cytoplasm)
   Genes: FAS1 and FAS2

4. fatty-acyl-CoA synthase (n-C18:0CoA)
   acetyl-CoA + 24 H+ + 8 malonyl-CoA + 16 NADPH → 8 CO2 + 8 CoA + 8 H2O + 16 NADP(+) + stearoyl-CoA  (cytoplasm)
   Genes: FAS1 and FAS2

5. fatty-acid--CoA ligase (hexadecanoate)
   ATP + CoA + palmitate ⇌ AMP + diphosphate + palmitoyl-CoA  (cytoplasm)
   Genes: FAA2

6. malonyl-CoA-ACP transacylase
   malonyl-CoA + ACP1 ⇌ carboxyacetyl-ACP + CoA  (cytoplasm)
   Genes: ACP1 and MCT1

7. fatty-acid--CoA ligase (dodecanoate), ER membrane
   CoA + ATP + laurate ⇌ lauroyl-CoA + AMP + diphosphate  (cytoplasm)
   Genes: FAA1

8. fatty-acid--CoA ligase (tetradecanoate), ER membrane
   CoA + ATP + myristate ⇌ myristoyl-CoA + AMP + diphosphate  (cytoplasm)
   Genes: FAA4 or FAA1

9. fatty-acid--CoA ligase (hexadecanoate), ER membrane
   CoA + ATP + palmitate ⇌ palmitoyl-CoA + AMP + diphosphate  (cytoplasm)
   Genes: FAA4 or FAA1

10. fatty-acid--CoA ligase (hexadecenoate), ER membrane
   CoA + ATP + palmitoleate ⇌ palmitoleoyl-CoA(4-) + AMP + diphosphate  (cytoplasm)
   Genes: FAA4 or FAA1

11. fatty-acid--CoA ligase (octadecanoate), ER membrane
   CoA + ATP + stearate ⇌ stearoyl-CoA + AMP + diphosphate  (cytoplasm)
   Genes: FAA4 or FAA1

12. fatty-acid--CoA ligase (octadecenoate), ER membrane
   CoA + ATP + oleate ⇌ oleoyl-CoA + AMP + diphosphate  (cytoplasm)
   Genes: FAA4 or FAA1

13. fatty-acid--CoA ligase (dodecanoate), lipid particle
   CoA + ATP + laurate ⇌ diphosphate + AMP + lauroyl-CoA  (cytoplasm)
   Genes: FAA1

14. fatty-acid--CoA ligase (tetradecanoate), lipid particle
   CoA + ATP + myristate ⇌ diphosphate + AMP + myristoyl-CoA  (cytoplasm)
   Genes: FAA4 or FAA1

15. fatty-acid--CoA ligase (hexadecanoate), lipid particle
   CoA + ATP + palmitate ⇌ diphosphate + AMP + palmitoyl-CoA  (cytoplasm)
   Genes: FAA4 or FAA1

16. fatty-acid--CoA ligase (hexadecenoate), lipid particle
   CoA + ATP + palmitoleate ⇌ diphosphate + AMP + palmitoleoyl-CoA(4-)  (cytoplasm)
   Genes: FAA4 or FAA1

17. fatty-acid--CoA ligase (octadecanoate), lipid particle
   CoA + ATP + stearate ⇌ diphosphate + AMP + stearoyl-CoA  (cytoplasm)
   Genes: FAA4 or FAA1

18. fatty-acid--CoA ligase (octadecenoate), lipid particle
   CoA + ATP + oleate ⇌ diphosphate + AMP + oleoyl-CoA  (cytoplasm)
   Genes: FAA4 or FAA1

19. fatty-acid--CoA ligase (octadecanoate), peroxisome
   ATP + CoA + stearate ⇌ AMP + diphosphate + stearoyl-CoA  (cytoplasm)
   Genes: FAA2

20. fatty-acid--CoA ligase (arachidate), cell envelope
   ATP + CoA + arachidate ⇌ AMP + diphosphate + icosanoyl-CoA  (cytoplasm)
   Genes: FAA3

21. fatty-acid--CoA ligase (behenate), cell envelope
   ATP + CoA + behenate ⇌ AMP + diphosphate + docosanoyl-CoA  (cytoplasm)
   Genes: FAA3

22. fatty-acid--CoA ligase (lignoceric acid), cell envelope
   ATP + CoA + lignoceric acid ⇌ AMP + diphosphate + tetracosanoyl-CoA  (cytoplasm)
   Genes: FAA3

23. fatty-acid--CoA ligase (cerotic acid), cell envelope
   ATP + CoA + cerotic acid ⇌ AMP + diphosphate + hexacosanoyl-CoA  (cytoplasm)
   Genes: FAA3

24. fatty-acid--CoA ligase (lignoceric acid), lipid particle
   CoA + ATP + lignoceric acid ⇌ diphosphate + AMP + tetracosanoyl-CoA  (cytoplasm)
   Genes: FAT1

25. long-chain-fatty-acid---CoA ligase
   ATP + CoA + (9Z,12Z)-octadecadienoate → AMP + diphosphate + trans-2,cis-9-octadecadienoyl-CoA  (cytoplasm)
   Genes: FAA1 or FAA2 or FAA4 or FAA3
   Note: metabolites observed in metabolomics data (PR #156)

Subsystem: Fatty acid biosynthesis